One subsystem of Aliivibrio_sp_A24_bc68_testmultiplegenomes (TheMEMOLab/SalmonMicrobialGenomeAtlas_SMGA), a genome-scale metabolic model of an organism or community that the file does not name: 4 reactions and 4 genes.

reaction | equation | compartment | EC | gene rule | PMID
arabinose-5-phosphate isomerase | D-ribulose 5-phosphate(2-) <-> D-Arabinose 5-phosphate | cytosol | 5.3.1.13 | Aliivibrio_sp._A24_bc68__testmultiplegenomes.RAST.CDS.2478 | -
2-dehydro-3-deoxygluconokinase | 2-Dehydro-3-deoxy-D-gluconate + ATP -> 2-Dehydro-3-deoxy-D-gluconate 6-phosphate + ADP + H+ | cytosol | 2.7.1.178, 2.7.1.45 | Aliivibrio_sp._A24_bc68__testmultiplegenomes.RAST.CDS.4096 | -
ATP:D-ribulose-5-phosphate 1-phosphotransferase | ATP + D-ribulose 5-phosphate(2-) <-> ADP + H+ + D-Ribulose 1,5-bisphosphate | cytosol | - | Aliivibrio_sp._A24_bc68__testmultiplegenomes.RAST.CDS.2663 | -
UDPglucoseNAD+ oxidoreductase | H2O + 2 NAD+ + UDPglucose <-> 3 H+ + 2 NADH + UDP-D-glucuronate | cytosol | - | Aliivibrio_sp._A24_bc68__testmultiplegenomes.RAST.CDS.2679 | -

Genes: Aliivibrio_sp._A24_bc68__testmultiplegenomes.RAST.CDS.2478, Aliivibrio_sp._A24_bc68__testmultiplegenomes.RAST.CDS.4096, Aliivibrio_sp._A24_bc68__testmultiplegenomes.RAST.CDS.2663, Aliivibrio_sp._A24_bc68__testmultiplegenomes.RAST.CDS.2679

Subsystem: Pentose and glucuronate interconversions